A KEGG organism pathway
Organism: Bordetella pertussis B1917 (Prokaryotes > Bacteria > Betaproteobacteria > Bordetella)
Genes are placed on KEGG's reference pathway by orthology. The organism may not use every step.

[Reaction sequence 1]
Step 1: Chorismate <=> 4-Hydroxybenzoate. 4-Hydroxybenzoate + Pyruvate <=> Chorismate (R01302, EC 4.1.3.40). Catalysed by chorismate lyase: B1917_2866.
Step 2: 4-Hydroxybenzoate + all-trans-Polyprenyl diphosphate => 4-Hydroxy-3-polyprenylbenzoate. all-trans-Polyprenyl diphosphate + 4-Hydroxybenzoate <=> 4-Hydroxy-3-polyprenylbenzoate + Diphosphate (R05000, EC 2.5.1.39). Catalysed by 4-hydroxybenzoate polyprenyltransferase: ubiA (B1917_3695).
Step 3: 4-Hydroxy-3-polyprenylbenzoate => 2-Polyprenylphenol. 2-Polyprenylphenol + CO2 <=> 4-Hydroxy-3-polyprenylbenzoate (R04985, EC 4.1.1.98). Catalysed by 4-hydroxy-3-polyprenylbenzoate decarboxylase: ubiD (B1917_2787); flavin prenyltransferase: B1917_0467.
Step 4: 2-Polyprenylphenol => 2-Polyprenyl-6-hydroxyphenol. 2-Polyprenylphenol + NADPH + H+ + Oxygen <=> 2-Polyprenyl-6-hydroxyphenol + NADP+ + H2O (R08768, EC 1.14.13.240). Catalysed by 2-polyprenylphenol 6-hydroxylase: B1917_0554.
Step 5: 2-Polyprenyl-6-hydroxyphenol => 2-Polyprenyl-6-methoxyphenol. 2-Polyprenyl-6-hydroxyphenol + S-Adenosyl-L-methionine <=> 2-Polyprenyl-6-methoxyphenol + S-Adenosyl-L-homocysteine (R08769, EC 2.1.1.222). Catalysed by 2-polyprenyl-6-hydroxyphenyl methylase / 3-demethylubiquinone-9 3-methyltransferase: ubiG (B1917_2905).
Step 6: 2-Polyprenyl-6-methoxyphenol => 2-Methoxy-6-all-trans-polyprenyl-1,4-benzoquinol. 2-Polyprenyl-6-methoxyphenol + Oxygen <=> 2-Methoxy-6-all-trans-polyprenyl-1,4-benzoquinol + H2O (R12658, EC 1.14.13.-). Catalysed by 2-octaprenyl-6-methoxyphenol hydroxylase: B1917_3195.
Step 7: 2-Methoxy-6-all-trans-polyprenyl-1,4-benzoquinol => 5-Methoxy-2-methyl-3-(all-trans-polyprenyl)benzene-1,4-diol. S-Adenosyl-L-methionine + 2-Methoxy-6-all-trans-polyprenyl-1,4-benzoquinol <=> S-Adenosyl-L-homocysteine + 5-Methoxy-2-methyl-3-(all-trans-polyprenyl)benzene-1,4-diol (R09737, EC 2.1.1.201). Catalysed by demethylmenaquinone methyltransferase / 2-methoxy-6-polyprenyl-1,4-benzoquinol methylase: ubiE (B1917_0165).
Step 8: 5-Methoxy-2-methyl-3-(all-trans-polyprenyl)benzene-1,4-diol => 3-Demethylubiquinol. 5-Methoxy-2-methyl-3-(all-trans-polyprenyl)benzene-1,4-diol + Reduced acceptor + Oxygen <=> 3-Demethylubiquinol + Acceptor + H2O (R12067, EC 1.14.99.60). Catalysed by 3-demethoxyubiquinol 3-hydroxylase: B1917_0670.
Step 9: 3-Demethylubiquinol => Ubiquinol. S-Adenosyl-L-methionine + 3-Demethylubiquinol <=> S-Adenosyl-L-homocysteine + Ubiquinol (R12657, EC 2.1.1.64). Catalysed by 2-polyprenyl-6-hydroxyphenyl methylase / 3-demethylubiquinone-9 3-methyltransferase: ubiG.

[Further reactions]
  Demethylmenaquinol => Menaquinol. Demethylmenaquinol + S-Adenosyl-L-methionine <=> Menaquinol + S-Adenosyl-L-homocysteine (R09736, EC 2.1.1.163). Catalysed by demethylmenaquinone methyltransferase / 2-methoxy-6-polyprenyl-1,4-benzoquinol methylase: ubiE.
  Links 2-Polyprenyl-3-methyl-6-methoxy-1,4-benzoquinone and 2-Polyprenyl-3-methyl-5-hydroxy-6-methoxy-1,4-benzoquinone. 2-Polyprenyl-3-methyl-6-methoxy-1,4-benzoquinone + Reduced acceptor + Oxygen <=> 2-Polyprenyl-3-methyl-5-hydroxy-6-methoxy-1,4-benzoquinone + Acceptor + H2O (R08775, EC 1.14.13.-). Catalysed by 3-demethoxyubiquinol 3-hydroxylase: B1917_0670.
  3-(4-Hydroxyphenyl)pyruvate => Homogentisate. 3-(4-Hydroxyphenyl)pyruvate + Oxygen <=> Homogentisate + CO2 (R02521, EC 1.13.11.27). Catalysed by 4-hydroxyphenylpyruvate dioxygenase: bllY (B1917_0790).
  4-Hydroxybenzoyl-CoA => 4-Hydroxybenzoate. 4-Hydroxybenzoyl-CoA + H2O <=> 4-Hydroxybenzoate + CoA (R01301, EC 3.1.2.23). Catalysed by 4-hydroxybenzoyl-CoA thioesterase: B1917_0314.
  2-Polyprenyl-6-methoxyphenol + Oxygen <=> 2-Polyprenyl-6-methoxy-1,4-benzoquinone + H2O (R08773, EC 1.14.13.-). Catalysed by 2-octaprenyl-6-methoxyphenol hydroxylase: B1917_3195.
  2-Polyprenyl-6-methoxy-1,4-benzoquinone + S-Adenosyl-L-methionine <=> 2-Polyprenyl-3-methyl-6-methoxy-1,4-benzoquinone + S-Adenosyl-L-homocysteine (R08774). Catalysed by demethylmenaquinone methyltransferase / 2-methoxy-6-polyprenyl-1,4-benzoquinol methylase: ubiE.

The pathway described above: Ubiquinone and other terpenoid-quinone biosynthesis - Bordetella pertussis B1917
KEGG pathway bpet00130
Class: Metabolism > Metabolism of cofactors and vitamins

[Modules complete in this genome]
  Ubiquinone biosynthesis, prokaryotes, chorismate (+ polyprenyl-PP) => ubiquinol (M00117)
